AGORA2 Salmonella enterica subsp enterica serovar Agona str 68 U 05: Purine synthesis
Organism: Salmonella enterica subsp enterica serovar Agona str 68 U 05
13 reactions and 13 genes.

- N6-(1,2-Dicarboxyethyl)-AMP ⇌ AMP + Fumarate in the cytosol. adenylsuccinate lyase (EC 4.3.2.2), encoded by (SA68_RS20695 or WP_000423763.1) or (WP_000423763.1 or SA68_RS20695).
- (S)-2-[5-Amino-1-(5-phospho-D-ribosyl)imidazole-4-carboxamido]succinate ⇌ 5-Amino-1-(5-Phospho-D-ribosyl)imidazole-4-carboxamide + Fumarate in the cytosol. adenylosuccinate lyase (EC 4.3.2.2), encoded by (SA68_RS20695 or WP_000423763.1) or (SA68_RS20695 or WP_000423763.1).
- 10-Formyltetrahydrofolate + 5-Amino-1-(5-Phospho-D-ribosyl)imidazole-4-carboxamide ⇌ 5-Formamido-1-(5-phospho-D-ribosyl)imidazole-4-carboxamide + 5,6,7,8-Tetrahydrofolate in the cytosol. Phosphoribosylaminoimidazolecarboxamide Formyltransferase (EC 2.1.2.3), encoded by 1265620.3.4701_12.peg.
- H2O + IMP ⇌ 5-Formamido-1-(5-phospho-D-ribosyl)imidazole-4-carboxamide in the cytosol. IMP Cyclohydrolase (EC 2.1.2.3, 3.5.4.10), encoded by 1265620.3.4701_12.peg.
- L-glutamine + H2O + 5-Phospho-alpha-D-ribose 1-diphosphate → L-glutamate + Diphosphate + 5-Phospho-beta-D-ribosylamine in the cytosol. Glutamine Phosphoribosyldiphosphate Amidotransferase (EC 2.4.2.14), encoded by 1265620.3.3365.peg.
- ATP + Glycine + 5-Phospho-beta-D-ribosylamine → ADP + N1-(5-Phospho-D-ribosyl)glycinamide + H+ + phosphate in the cytosol. phosphoribosylglycinamide synthetase (EC 6.3.4.13), encoded by 1265620.3.4702.peg.
- 10-Formyltetrahydrofolate + N1-(5-Phospho-D-ribosyl)glycinamide → N2-Formyl-N1-(5-phospho-D-ribosyl)glycinamide + H+ + 5,6,7,8-Tetrahydrofolate in the cytosol. phosphoribosylglycinamide formyltransferase, irreversible (EC 2.1.2.2), encoded by 1265620.3.1780_3.peg.
- ATP + N2-Formyl-N1-(5-phospho-D-ribosyl)glycinamide + L-glutamine + H2O → ADP + 2-(Formamido)-N1-(5-phospho-D-ribosyl)acetamidine + L-glutamate + H+ + phosphate in the cytosol. Phosphoribosylformylglycinamidine Synthase (EC 6.3.5.3), encoded by 1265620.3.1706_5_6.peg or 1265620.3.1706_5_6.peg.
- ATP + 2-(Formamido)-N1-(5-phospho-D-ribosyl)acetamidine → ADP + 5-amino-1-(5-phospho-D-ribosyl)imidazole + 2 H+ + phosphate in the cytosol. phosphoribosylaminoimidazole synthase (EC 6.3.3.1), encoded by 1265620.3.1781_8.peg.
- 5-amino-1-(5-phospho-D-ribosyl)imidazole + ATP + Bicarbonate → 5-amino-1-(5-phospho-D-ribosyl)imidazole-4-carboxylate + ADP + H+ + phosphate in the cytosol. Phosphoribosylaminoimidazole carboxylase (EC 4.1.1.21), encoded by 1265620.3.872_15.peg.
- 5-amino-1-(5-phospho-D-ribosyl)imidazole-4-carboxylate + L-aspartate + ATP → (S)-2-[5-Amino-1-(5-phospho-D-ribosyl)imidazole-4-carboxamido]succinate + ADP + H+ + phosphate in the cytosol. phosphoribosylaminoimidazolesuccinocarboxamide synthase (EC 6.3.2.6), encoded by 1265620.3.1796_10.peg.
- ATP + Formate + N1-(5-Phospho-D-ribosyl)glycinamide → ADP + N2-Formyl-N1-(5-phospho-D-ribosyl)glycinamide + H+ + phosphate in the cytosol. GAR transformylase-T (EC 2.1.2.-), encoded by WP_000173431.1 or SA68_RS16480.
- ATP + Inosine → ADP + H+ + IMP in the cytosol. Insosine Kinase (EC 2.7.1.73), encoded by SA68_RS10665.